Beta-alanine metabolism in Saccharomyces cerevisiae S288C
Subsystem of Model Exported from COBRA Toolbox (hongzhonglu/yeast_GEM_multi_omics_analysis), a genome-scale metabolic model of Saccharomyces cerevisiae S288C. It holds 4 reactions and 3 genes.

- 3-aminopropanal + H2O + NAD → beta-alanine + 2 H+ + NADH in the cytoplasm. aldehyde dehydrogenase (3-aminopropanal, NAD), encoded by HFD1 [YMR110C] or ALD3 [YMR169C] or ALD2 [YMR170C].
- 2-oxoglutarate + beta-alanine ⇌ L-glutamate + 3-oxopropanoate in the cytoplasm. beta-alanine:2-oxoglutarate aminotransferase, no gene assigned. metabolites observed in metabolomics data (PR #156)
- CoA + NAD + 3-oxopropanoate → acetyl-CoA + CO2 + NADH in the cytoplasm. 3-Oxopropanoate:NAD+ oxidoreductase (decarboxylating, CoA-acetylating), no gene assigned. metabolites observed in metabolomics data (PR #156)
- CoA + NADP(+) + 3-oxopropanoate → acetyl-CoA + CO2 + NADPH in the cytoplasm. 3-Oxopropanoate:NADP+ oxidoreductase (decarboxylating, CoA-acetylating), no gene assigned. metabolites observed in metabolomics data (PR #156)

Genes: HFD1, ALD3, ALD2